AGORA2 Staphylococcus aureus M1193: Tetrahydrobiopterin metabolism
Organism: Staphylococcus aureus M1193
3 reactions and 2 genes.

reaction | equation | compartment | EC | gene rule | PMID
6, 7-Dihydropteridine Reductase | 6,7-dihydrobiopterin + H+ + NADH => NAD+ + 5,6,7,8-tetrahydrobiopterin | cytosol | 1.5.1.34 | I893_RS07260 | -
GTP Cyclohydrolase I | GTP + H2O => 7,8-dihydroneopterin 3-triphosphate(4-) + Formate + H+ | cytosol | 3.5.4.16 | 1303784.3.1377_2.peg | -
NADPH:6, 7-Dihydropteridine Oxidoreductase Ec:1.5.1.34 | 6,7-dihydrobiopterin + H+ + NADPH => NADP+ + 5,6,7,8-tetrahydrobiopterin | cytosol | - | I893_RS07260 | -

Genes: I893_RS07260, 1303784.3.1377_2.peg